Glucocorticoid biosynthesis in Homo sapiens
Subsystem of blankName (saracardoso/Metabolic_Models), a genome-scale metabolic model of Homo sapiens. It holds 11 reactions and 8 genes.

1. MAR01979, EC 1.1.1.145
   NAD+ + pregnenolone => H+ + NADH + pregn-5-ene-3,20-dione  (cytosol)
   Genes: HSD3B1 or HSD3B2
   Evidence: PMID 2243100, 2770297, 1944309, 12832414
   Rhea 43925, 43924; KEGG R02216; MetaNetX MNXR123732 Closed in the default model.

2. MAR01980, EC 5.3.3.1
   pregn-5-ene-3,20-dione => progesterone  (cytosol)
   Genes: HSD3B1 or HSD3B2
   Evidence: PMID 2243100, 2770297, 1944309, 12832414
   Rhea 43929, 43928; MetaNetX MNXR123733 Closed in the default model.

3. MAR01981, EC 1.14.99.9
   H+ + NADPH + O2 + progesterone => 17alpha-hydroxyprogesterone + H2O + NADP+  (cytosol)
   Genes: CYP17A1
   Evidence: PMID 10406467
   MetaNetX MNXR124743 Closed in the default model.

4. MAR01985, EC 1.14.99.-
   17alpha-hydroxyprogesterone + NADPH + O2 => 4-androstene-3,17-dione + acetate + H2O + NADP+  (cytosol)
   Genes: CYP17A1 or BCO2
   Evidence: PMID 7578007, 10049998, 10049998, 7578007
   KEGG R08206; MetaNetX MNXR102258 Closed in the default model.

5. MAR01988, EC 1.14.99.10
   17alpha-hydroxyprogesterone + H+ + NADPH + O2 => 11-deoxycortisol + H2O + NADP+  (cytosol)
   Genes: CYP21A2
   Evidence: PMID 3487786, 3038528
   MetaNetX MNXR124767 Closed in the default model.

6. MAR01987, EC 1.14.99.-
   17alpha-hydroxyprogesterone + NADPH + O2 <=> 4-androstene-3,17-dione + acetate + H2O + NADP+  (endoplasmic reticulum)
   Genes: CYP17A1 or BCO2
   Evidence: PMID 7578007, 10049998, 10049998, 7578007
   KEGG R08206

7. MAR01995, EC 1.14.15.4
   11-deoxycortisol + H+ + NADPH + O2 => cortisol + H2O + NADP+  (mitochondria)
   Genes: CYP11B1 or CYP11B2
   Evidence: PMID 2592361, 1741400, 9536209
   KEGG R02843; MetaNetX MNXR107770, MNXR124769 Closed in the default model.

8. MAR02000, EC 1.14.15.4, 1.14.99.-
   cortisol + H+ + 2 NADPH + O2 => 11beta-hydroxyandrost-4-ene-3,17-dione + acetate + 2 H2O + 2 NADP+  (mitochondria)
   Genes: CYP17A1 or CYP11B1 or CYP11B2 or BCO2
   Evidence: PMID 10049998
   MetaNetX MNXR103723

9. MAR01996, EC 1.1.1.146
   cortisol + NADP+ => cortisone + H+ + NADPH  (cytosol)
   Genes: HSD11B1
   Evidence: PMID 1885595
   KEGG R02836; MetaNetX MNXR107764

10. MAR01999, EC 1.14.15.4, 1.14.99.9
   cortisol + H+ + 2 NADPH + O2 => 11beta-hydroxyandrost-4-ene-3,17-dione + acetate + 2 H2O + 2 NADP+  (cytosol)
   Genes: CYP17A1 or CYP11B1 or CYP11B2 or BCO2
   Evidence: PMID 10049998
   MetaNetX MNXR103723

11. MAR02001, EC 1.14.15.4, 1.14.99.-
   cortisol + H+ + 2 NADPH + O2 => 11beta-hydroxyandrost-4-ene-3,17-dione + acetate + 2 H2O + 2 NADP+  (endoplasmic reticulum)
   Genes: CYP17A1 or CYP11B1 or CYP11B2 or BCO2
   Evidence: PMID 10049998
   MetaNetX MNXR103724

Genes: HSD3B1, HSD3B2, CYP17A1, BCO2, CYP21A2, CYP11B1, CYP11B2, HSD11B1